One subsystem of AGORA2 Escherichia coli KTE187, a genome-scale metabolic model of Escherichia coli KTE187, version 2.01: 5 reactions and 5 genes.

1. Dimethylallyltranstransferase, EC 2.5.1.1
   Dimethylallyl diphosphate + Isopentenyl diphosphate => Geranyl diphosphate + Diphosphate  (cytosol)
   Genes: A13K_RS04455 and unknown genes and (A13K_RS18495 or WP_000347211.1)

2. Geranyltranstransferase, EC 2.5.1.10
   Geranyl diphosphate + Isopentenyl diphosphate => Farnesyl diphosphate + Diphosphate  (cytosol)
   Genes: ((WP_000347211.1 or A13K_RS18495) and unknown genes and A13K_RS04455) or (A13K_RS18495 or WP_000347211.1)

3. Farnesyltranstransferase, EC 2.5.1.29
   Farnesyl diphosphate + Isopentenyl diphosphate => 2-trans,6-trans,10-trans-geranylgeranyl diphosphate(3-) + Diphosphate  (cytosol)
   Genes: A13K_RS04455

4. Farnesyltranstransferase (Trans, Trans, Cis-Geranylgeranyl Diphosphate-Generating), EC 2.5.1.-
   Farnesyl diphosphate + Isopentenyl diphosphate => Diphosphate + trans,trans,cis-Geranylgeranyl diphosphate  (cytosol)
   Genes: A13K_RS19450

5. Squalene epoxidase (nad[c])
   H+ + NADH + O2 + squalene => (S)-2,3-epoxysqualene + H2O + NAD+  (cytosol)
   Genes: WP_001298417.1

Genes: A13K_RS04455, A13K_RS18495, WP_000347211.1, A13K_RS19450, WP_001298417.1

Subsystem: Cholesterol metabolism